One subsystem of Lactobacillus reuteri TD1 (Tjmoutinho/Lactobacillus), a genome-scale metabolic model of Limosilactobacillus reuteri TD1: 10 reactions and 6 genes.
The model file names no subsystems; reactions are grouped by the subsystem or pathway that their identifiers have in BiGG, VMH, KEGG or MetaCyc, so a group may be only a fragment of its pathway.

reaction | equation | compartment | EC | gene rule | PMID
L-Tyrosine:2-oxoglutarate aminotransferase | 2-Oxoglutarate + L-Tyrosine <=> L-Glutamate + p-hydroxyphenylpyruvate | cytosol | 2.6.1.1, 2.6.1.5, 2.6.1.57 | 1358027_._3_._peg_._1469 or 1358027_._3_._peg_._1969 or 1358027_._3_._peg_._643 | -
(1R,6R)-6-hydroxy-2-succinylcyclohexa-2,4-diene-1-carboxylate hydrolyase (2-succinylbenzoate-forming) | SHCHC => H2O + Succinylbenzoate | cytosol | 4.2.1.113 | 1358027_._3_._peg_._51 | -
O-Succinylbenzoate:CoA ligase (AMP-forming) | ATP + CoA + Succinylbenzoate => PPi + AMP + H+ + Succinylbenzoyl-CoA | cytosol | 6.2.1.26 | 1358027_._3_._peg_._916 | -
4-(2-carboxyphenyl)-4-oxobutanoyl-CoA dehydratase (cyclizing) | H+ + Succinylbenzoyl-CoA => H2O + 1,4-Dihydroxy-2-naphthoyl-CoA | cytosol | 4.1.3.36 | 1358027_._3_._peg_._915 | -
S-adenosyl-L-methionine:3-(all-trans-octaprenyl)benzene-1,2-diol 2-O-methyltransferase | S-Adenosyl-L-methionine + 2-Octaprenyl-6-hydroxyphenol => S-Adenosyl-homocysteine + H+ + 2-Octaprenyl-6-methoxyphenol | cytosol | 2.1.1.222 | - | -
all-trans-octaprenyl-diphosphate:4-hydroxybenzoate 3-octaprenyltransferase | 4-Hydroxybenzoate + Farnesylfarnesylgeraniol => PPi + H+ + 3-Octaprenyl-4-hydroxybenzoate | cytosol | 2.5.1.-, 2.5.1.39 | - | -
3-octaprenyl-4-hydroxybenzoate carboxy-lyase | H+ + 3-Octaprenyl-4-hydroxybenzoate => CO2 + 2-Octaprenylphenol | cytosol | 4.1.1.- | - | -
rxn03397_c | S-Adenosyl-L-methionine + 2-Octaprenyl-6-methoxy-1,4-benzoquinone => S-Adenosyl-homocysteine + H+ + 2-Octaprenyl-3-methyl-6-methoxy-1,4-benzoquinone | cytosol | 2.1.1.201 | - | -
2-Octaprenyl-3-methyl-6-methoxy-1,4-benzoquinone ,NADPH2:oxygen oxidoreductase | NADPH + O2 + H+ + 2-Octaprenyl-3-methyl-6-methoxy-1,4-benzoquinone => H2O + NADP + 2-Octaprenyl-3-methyl-5-hydroxy-6-methoxy-1,4-benzoquinone | cytosol | 1.14.13.- | - | -
3-demethylubiquinone-9 3-o-methyltransferase | S-Adenosyl-L-methionine + 2-Octaprenyl-3-methyl-5-hydroxy-6-methoxy-1,4-benzoquinone => S-Adenosyl-homocysteine + H+ + Ubiquinone-8 | cytosol | 2.1.1.64 | - | -

Subsystem: Ubiquinone and other terpenoid-quinone biosynthesis